KBase model GCF_000471965.1: genome-scale metabolic model of Blattabacterium sp. (Nauphoeta cinerea)

The model has 663 reactions, 691 metabolites and 282 genes. Metabolites by compartment: cytosol 670, extracellular space 21.
The model file names no subsystems; reactions are grouped by the subsystem or pathway that their identifiers have in BiGG, VMH, KEGG or MetaCyc, so a group may be only a fragment of its pathway.

Subsystems (reactions, genes):
- Reactions with no subsystem: 166, 108
- Purine metabolism: 34, 19
- Glycerophospholipid metabolism: 31, 4
- Fatty acid biosynthesis: 28, 7
- Pyrimidine metabolism: 22, 15
- Exchange and demand reactions: 22, 0
- Phenylalanine, tyrosine and tryptophan biosynthesis: 19, 14
- Glycine, serine and threonine metabolism: 18, 13
- Lipopolysaccharide biosynthesis: 18, 1
- Porphyrin and chlorophyll metabolism: 15, 1
- Ubiquinone and other terpenoid-quinone biosynthesis: 14, 8
- Folate biosynthesis: 13, 6
- Alanine, aspartate and glutamate metabolism: 13, 7
- Valine, leucine and isoleucine degradation: 12, 3
- Citrate cycle (TCA cycle): 11, 9
- Pantothenate and CoA biosynthesis: 11, 5
- Transport: 11, 2
- Histidine metabolism: 10, 7
- Arginine and proline metabolism: 10, 7
- Lipopolysaccharide Biosynthesis / Recycling: 10, 0
- Glycolysis / Gluconeogenesis: 9, 10
- Riboflavin metabolism: 9, 4
- Terpenoid backbone biosynthesis: 9, 4
- Nicotinate and nicotinamide metabolism: 9, 4
- Vitamin B6 metabolism: 8, 6
- Valine, leucine and isoleucine biosynthesis: 8, 6
- One carbon pool by folate: 7, 4
- Lysine biosynthesis: 7, 4
- Cysteine and methionine metabolism: 6, 5
- Pentose phosphate pathway: 5, 5
- Thiamine metabolism: 5, 1
- Amino sugar and nucleotide sugar metabolism: 5, 3
- Oxidative Phosphorylation: 4, 3
- Peptidoglycan biosynthesis: 4, 2
- Streptomycin biosynthesis: 4, 1
- Cofactor and Prosthetic Group Biosynthesis: 4, 1
- Inorganic Ion Transport and Metabolism: 3, 1
- D-Glutamine and D-glutamate metabolism: 3, 3
- Fatty Acid Degradation: 3, 0
- Methane metabolism: 2, 2
- Carbon fixation in photosynthetic organisms: 2, 3
- superpathway of chorismate metabolism: 2, 1
- Citric Acid Cycle: 2, 1
- Fructose and mannose metabolism: 2, 2
- Glutathione metabolism: 2, 1
- aerobic respiration I (cytochrome c): 2, 2
- Transport, Inner Membrane: 2, 1
- Pyruvate metabolism: 2, 1
- Sulfur metabolism: 2, 1
- Lipid A-core biosynthesis (E. coli K-12): 2, 0
- D-Alanine metabolism: 2, 0
- Glyoxylate and dicarboxylate metabolism: 2, 0
- Nitrogen metabolism: 2, 0
- (aminomethyl)phosphonate degradation: 1, 1
- Cysteine Metabolism: 1, 1
- Transport, Vacuolar: 1, 0
- Purine and Pyrimidine Biosynthesis: 1, 1
- Transport, Outer Membrane Porin: 1, 1
- glycerol degradation I: 1, 1
- superoxide radicals degradation: 1, 1
- Lysine degradation: 1, 0
- rubber biosynthesis: 1, 1
- ATP biosynthesis: 1, 5
- Glycerolipid metabolism: 1, 1
- Carbon fixation pathways in prokaryotes: 1, 1
- superpathway of cytosolic glycolysis (plants), pyruvate dehydrogenase and TCA cycle: 1, 3
- Channel-type facilitator: 1, 2
- Nucleotide Metabolism: 1, 1
- superpathway of histidine, purine, and pyrimidine biosynthesis: 1, 1
- Phenylalanine metabolism: 1, 2
- Transport, Outer Membrane: 1, 0
- Cell wall biosynthesis: 1, 0
- superpathway of phospholipid biosynthesis I (bacteria): 1, 0
- UTP and CTP dephosphorylation II: 1, 0
- Nucleotide Salvage Pathway: 1, 0
- Synthesis and degradation of ketone bodies: 1, 0
- superpathway of (Kdo)2-lipid A biosynthesis: 1, 0
- Teichoic acid biosynthesis: 1, 0
- mixed acid fermentation: 1, 0
- Threonine and Lysine Metabolism: 1, 0
- Valine, leucine, and isoleucine metabolism: 1, 0
- Cell Envelope Biosynthesis: 1, 0
- Transport, extracellular: 1, 0
- L-lysine biosynthesis I: 1, 0
- Fatty acid synthesis: 1, 0
- Toluene degradation: 1, 0
- Fatty Acid Metabolism: 1, 0
- beta-Alanine metabolism: 1, 0

Biomass reaction GramNegativeBiomass auto biomass: 35.5403 H2O + 40.1102 ATP + 0.00309647 NAD + 0.00309647 NADP + 0.00309647 CoA + 0.00309647 FAD + 0.00309647 Pyridoxal phosphate + 0.00309647 S-Adenosyl-L-methionine + 0.219088 L-Glutamate + 0.00309647 Heme + 0.00309647 Mn2+ + 0.50987 Glycine + 0.00309647 Zn2+ + 0.427934 L-Alanine + 0.135407 GTP + 0.285438 L-Lysine + 0.200831 L-Aspartate + 0.00309647 GSH + 0.00309647 Sulfate + 0.246697 L-Arginine + 0.0841036 CTP + 0.219088 L-Glutamine + 0.179456 L-Serine + 0.00309647 TPP + 0.00309647 Cu2+ + 0.127801 L-Methionine + 0.0908319 UTP + 0.00309647 Ca2+ + 0.0472019 L-Tryptophan + 0.154519 L-Phenylalanine + 0.120677 L-Tyrosine + 0.0761465 L-Cysteine + 0.00309647 Tetrahydrofolate + 0.00309647 Cl- + 0.375389 L-Leucine + 0.0236844 dATP + 0.00309647 Putrescine + 0.0792636 L-Histidine + 0.184355 L-Proline + 0.200831 L-Asparagine + 0.00309647 Co2+ + 0.352233 L-Valine + 0.211073 L-Threonine + 0.00309647 Calomide + 0.00309647 10-Formyltetrahydrofolate + 0.00309647 K+ + 0.00309647 Riboflavin + 0.00836486 dGTP + 0.00309647 Mg + 0.00309647 Spermidine + 0.241799 L-Isoleucine + 0.00309647 5-Methyltetrahydrofolate + 0.00836486 dCTP + 0.0236844 TTP + 0.00309647 Siroheme + 0.0250106 Bactoprenyl diphosphate + 0.00309647 Fe2+ + 0.00309647 fe3 + 0.00309647 ACP + 0.00309647 2-Demethylmenaquinone 8 + 0.0250106 core oligosaccharide lipid A + 0.00309647 Menaquinone 8 + 0.010648 phosphatidylethanolamine dioctadecanoyl + 0.010648 Phosphatidylglycerol dioctadecanoyl + 0.00309647 Ubiquinone-8 + 0.0250106 Peptidoglycan polymer (n subunits) + 0.010648 Diisoheptadecanoylphosphatidylethanolamine + 0.010648 Dianteisoheptadecanoylphosphatidylethanolamine + 0.010648 Diisoheptadecanoylphosphatidylglycerol + 0.010648 Dianteisoheptadecanoylphosphatidylglycerol + 0.010648 Stearoylcardiolipin (B. subtilis) + 0.010648 Isoheptadecanoylcardiolipin (B. subtilis) + 0.010648 Anteisoheptadecanoylcardiolipin (B. subtilis) + Protein biosynthesis + DNA replication + RNA transcription => 40 ADP + 39.9969 Phosphate + 0.484617 PPi + 40 H+ + 0.00309647 Dimethylbenzimidazole + 0.00309647 Cobinamide + Biomass + 0.00309647 apo-ACP + 0.0250106 Peptidoglycan polymer (n-1 subunits)